cutin biosynthesis in an organism or community that the file does not name
Subsystem of 380_genome (pavan-kumar-s/community_modelling), a genome-scale metabolic model of an organism or community that the file does not name. It holds 14 reactions.

1. Palmitoyl-CoA hydrolase, EC 3.1.2.2
   H2O + Palmitoyl-CoA → H+ + CoA + Palmitate  (cytosol)

2. decanoyl-CoA hydrolase, EC 3.1.2.2
   H2O + Decanoyl-CoA → H+ + CoA + Decanoate  (cytosol)

3. lauroyl-CoA hydrolase, EC 3.1.2.2
   H2O + Lauroyl-CoA → H+ + CoA + ddca  (cytosol)

4. myristoyl-CoA hydrolase, EC 3.1.2.2
   H2O + Myristoyl-CoA → H+ + CoA + Myristic acid  (cytosol)

5. Stearoyl-CoA hydrolase, EC 3.1.2.2
   H2O + strcoa → H+ + CoA + ocdca  (cytosol)

6. Icosanoyl-CoA hydrolase, EC 3.1.2.2
   H2O + Icosanoyl-CoA → 2 H+ + CoA + Arachidic acid  (cytosol)

7. Oleoyl-CoA hydrolase, EC 3.1.2.2
   H2O + Oleoyl-CoA → H+ + CoA + Oleate  (cytosol)

8. Linoleoyl-CoA hydrolase, EC 3.1.2.2
   H2O + Linoleoyl-CoA → 2 H+ + CoA + Linoleate  (cytosol)

9. rxn11713, EC 3.1.2.2
   H2O + alpha-Linolenoyl-CoA → 2 H+ + CoA + Linolenate  (cytosol)

10. rxn11714, EC 3.1.2.2
   H2O + (5Z,8Z,11Z,14Z,17Z)-Icosapentaenoyl-CoA → 2 H+ + CoA + Eicosapentaenoic acid  (cytosol)

11. rxn11715, EC 3.1.2.2
   H2O + (4Z,7Z,10Z,13Z,16Z,19Z)-Docosahexaenoyl-CoA → 2 H+ + CoA + Docosahexaenoic acid  (cytosol)

12. rxn11716, EC 3.1.2.2
   H2O + gamma-Linolenoyl-CoA → 2 H+ + CoA + Gamolenic acid  (cytosol)

13. rxn11717, EC 3.1.2.2
   H2O + 8,11,14-Icosatrienoyl-CoA → 2 H+ + CoA + 8,11,14-Icosatrienoate  (cytosol)

14. rxn11718, EC 3.1.2.2
   H2O + Arachidonyl-CoA → 2 H+ + CoA + Arachidonate  (cytosol)